One subsystem of Lactobacillus iners SPIN 2503V10-D (Tjmoutinho/Lactobacillus), a genome-scale metabolic model of Lactobacillus iners: 3 reactions and 3 genes.
The model file names no subsystems; reactions are grouped by the subsystem or pathway that their identifiers have in BiGG, VMH, KEGG or MetaCyc, so a group may be only a fragment of its pathway.

- H2O + Cys-Gly <=> Glycine + L-Cysteine in the cytosol. L-cysteinylglycine dipeptidase (EC 3.4.11.1, 3.4.11.2, 3.4.11.23), encoded by 879296_._3_._peg_._1275 or 879296_._3_._peg_._496.
- L-Glutamate + Cys-Gly => H2O + GSH in the cytosol. glutathione gamma-glutamylaminopeptidase (EC 2.3.2.2, 3.4.19.13), no gene assigned.
- 2 GSH + H2S2O3 <=> H+ + Sulfite + Oxidized glutathione + H2S in the cytosol. Thiosulfate:thiol sulfurtransferase (EC 2.8.1.3), encoded by 879296_._3_._peg_._506.

Subsystem: Glutathione metabolism